One subsystem of kegg_model (ArnaudBelcour/kegg2bipartitegraph), a genome-scale metabolic model of an organism or community that the file does not name: 5 reactions and 11 genes.

reaction | equation | compartment | EC | gene rule | PMID
chorismate hydroxymutase | Chorismate -> Isochorismate | cytosol | - | K01851 or K02361 or K02552 or K14759 | -
isochorismate pyruvate-lyase (salicylate-forming) | Isochorismate -> Salicylate + Pyruvate | cytosol | - | K04781 or K04782 | -
isochorismate pyruvate-hydrolase | Isochorismate + H2O -> (2S,3S)-2,3-Dihydro-2,3-dihydroxybenzoate + Pyruvate | cytosol | - | K01252 | -
2,3-dihydro-2,3-dihydroxybenzoate:NAD+ oxidoreductase | (2S,3S)-2,3-Dihydro-2,3-dihydroxybenzoate + NAD+ -> 2,3-Dihydroxybenzoate + NADH + H+ | cytosol | - | K00216 | -
2,3-dihydroxybenzoate:L-serine ligase | 6 ATP + 3 2,3-Dihydroxybenzoate + 3 L-Serine -> Enterochelin + 6 AMP + 6 Diphosphate | cytosol | - | K01252 or K02362 or K02363 or K02364 | -

Subsystem: Biosynthesis of siderophore group nonribosomal peptides